One subsystem of filtered-Reactions.tbl (DriesClose/Validation-PaRMMoSaHN), a genome-scale metabolic model of an organism or community that the file does not name: 6 reactions and 2 genes.

1. 5,6-Dihydrouracil:NADP+ oxidoreductase, EC 1.3.1.2
   NADP + Hydrouracil <-> H+ + NADPH + Uracil  (cytosol)
   Genes: KMAKEL_16200

2. 5,6-Dihydrothymine:NADP+ oxidoreductase, EC 1.3.1.2
   NADP + Dihydrothymine <-> H+ + NADPH + Thymine  (cytosol)
   Genes: KMAKEL_16200

3. 5,6-Dihydrouracil amidohydrolase, EC 3.5.2.2
   H2O + Hydrouracil -> H+ + 3-Ureidopropanoate  (cytosol)
   Genes: KMAKEL_00810

4. 5,6-Dihydrothymine amidohydrolase, EC 3.5.2.2
   H2O + Dihydrothymine <-> H+ + 3-Ureidoisobutyrate  (cytosol)
   Genes: KMAKEL_00810

5. 5,6-dihydro-5-fluorouracil:NADP+ 5-oxidoreductase, EC 1.3.1.2
   H+ + NADPH + 5-FU <-> NADP + 5-Fluorodihydrouracil  (cytosol)
   Genes: KMAKEL_16200

6. 5,6-dihydro-5-fluorouracil amidohydrolase, EC 3.5.2.2
   H2O + 5-Fluorodihydrouracil <-> H+ + 2-Fluoro-3-ureidopropionic acid  (cytosol)
   Genes: KMAKEL_00810

Genes: KMAKEL_16200, KMAKEL_00810

Subsystem: uracil degradation I (reductive)